Taurine and hypotaurine metabolism - Bradyrhizobium sp. BF49
KEGG pathway brad00430
Organism: Bradyrhizobium sp. BF49 (Prokaryotes > Bacteria > Alphaproteobacteria > Bradyrhizobium)
The steps and any description are KEGG's general ones. This genome's genes are matched to them by orthology.
Class: Metabolism > Metabolism of other amino acids

Phosphate acetyltransferase-acetate kinase pathway, acetyl-CoA => acetate (module M00579, complete in this genome)
1. Acetyl-CoA <=> Acetyl phosphate. Acetyl-CoA + Orthophosphate <=> CoA + Acetyl phosphate (R00230, EC 2.3.1.8). Catalysed by phosphate acetyltransferase: BF49_3546, BF49_5246.
2. Acetyl phosphate <=> Acetate. ATP + Acetate <=> ADP + Acetyl phosphate (R00315, EC 2.7.2.1). Catalysed by acetate kinase: BF49_2275, BF49_3547, BF49_5247.

Further reactions
- Taurine => 5-L-Glutamyl-taurine. (5-L-Glutamyl)-peptide + Taurine <=> Peptide + 5-L-Glutamyl-taurine (R01687, EC 2.3.2.2). Catalysed by gamma-glutamyltranspeptidase / glutathione hydrolase: BF49_0074, BF49_0259, BF49_1823, BF49_2398, BF49_2696.
- L-Alanine <=> Pyruvate. L-Alanine + NAD+ + H2O <=> Pyruvate + Ammonia + NADH + H+ (R00396, EC 1.4.1.1). Catalysed by alanine dehydrogenase: BF49_1500.

Modules complete in this genome
- Phosphate acetyltransferase-acetate kinase pathway, acetyl-CoA => acetate (M00579)
